One subsystem of Clostridium_cellulosi_CS-4-4_SEED_model (LuisSoares/MMinte), a genome-scale metabolic model of [Clostridium] cellulosi: 8 reactions and 10 genes.
The model file names no subsystems; reactions are grouped by the subsystem or pathway that their identifiers have in BiGG, VMH, KEGG or MetaCyc, so a group may be only a fragment of its pathway.

reaction | equation | compartment | EC | gene rule | PMID
LL-2,6-Diaminoheptanedioate 2-epimerase | LL-2,6-Diaminopimelate <-> meso-2,6-Diaminopimelate | cytosol_0 | 5.1.1.7 | fig|1367212.3.peg.4620 or fig|1367212.3.peg.4162 or fig|1367212.3.peg.2894 | -
UDP N acetylmuramoyl L alanyl D glutamate L meso 2 6 diaminoheptanedioate gamma ligase ADP forming | ATP + meso-2,6-Diaminopimelate + UDP-N-acetylmuramoyl-L-alanyl-D-glutamate -> ADP + Phosphate + H+ + UDP-N-acetylmuramoyl-L-alanyl-D-gamma-glutamyl-meso-2-6-diaminopimelate | cytosol_0 | 6.3.2.13 | fig|1367212.3.peg.891 or fig|1367212.3.peg.2429 | -
UDP N acetylmuramoyl L alanyl D glutamyl meso 2 6 diaminoheptanedioate D alanyl D alanine ligaseADP forming | Ala-Ala + UDP-N-acetylmuramoyl-L-alanyl-D-gamma-glutamyl-meso-2-6-diaminopimelate + ATP -> UDP-N-acetylmuramoyl-L-alanyl-D-glutamyl-6-carboxy-L-lysyl-D-alanyl- D-alanine + H+ + Phosphate + ADP | cytosol_0 | 6.3.2.10, 6.3.2.15 | unknown gene | -
meso-2,6-diaminoheptanedioate:NADP+ oxidoreductase (deaminating) | H2O + NADP + meso-2,6-Diaminopimelate <-> NADPH + NH3 + H+ + L-2-Amino-6-oxopimelate | cytosol_0 | 1.4.1.16 | fig|1367212.3.peg.3986 | -
rxn03012 | L-2-Amino-6-oxopimelate -> H2O + H+ + tetrahydrodipicolinate | cytosol_0 | 3.5.99.- | unknown gene | -
LL-2,6-diaminoheptanedioate:2-oxoglutarate aminotransferase | 2-Oxoglutarate + LL-2,6-Diaminopimelate <-> H2O + L-Glutamate + H+ + tetrahydrodipicolinate | cytosol_0 | 2.6.1.83 | fig|1367212.3.peg.4619 or fig|1367212.3.peg.2893 | -
meso 2 6 diaminoheptanedioate carboxy lyase L lysine forming | H+ + meso-2,6-Diaminopimelate -> CO2 + L-Lysine | cytosol_0 | 4.1.1.20 | fig|1367212.3.peg.3320 or fig|1367212.3.peg.3937 | -
2,3,4,5-Tetrahydrodipicolinate:NADP+ oxidoreductase | H+ + NADPH + Dihydrodipicolinate -> NADP + tetrahydrodipicolinate | cytosol_0 | 1.3.1.26 | unknown gene | -

Subsystem: Lysine biosynthesis